Transport, extracellular in an organism or community that the file does not name (part 2 of 4)
Subsystem of modelColonErrors (franciscozorrilla/Chalmers-iGEM2018), a genome-scale metabolic model of an organism or community that the file does not name. It holds 1114 reactions.

255. HMR_5757
   asparagine [extracellular] + Na+ [extracellular] + tryptophan [cytosol] → asparagine [cytosol] + Na+ [cytosol] + tryptophan [extracellular]

256. HMR_5672
   asparagine [cytosol] + Na+ [extracellular] + tryptophan [extracellular] → asparagine [extracellular] + Na+ [cytosol] + tryptophan [cytosol]

257. HMR_5758
   asparagine [extracellular] + Na+ [extracellular] + phenylalanine [cytosol] → asparagine [cytosol] + Na+ [cytosol] + phenylalanine [extracellular]

258. HMR_5687
   asparagine [cytosol] + Na+ [extracellular] + phenylalanine [extracellular] → asparagine [extracellular] + Na+ [cytosol] + phenylalanine [cytosol]

259. HMR_5759
   asparagine [extracellular] + Na+ [extracellular] + tyrosine [cytosol] → asparagine [cytosol] + Na+ [cytosol] + tyrosine [extracellular]

260. HMR_5702
   asparagine [cytosol] + Na+ [extracellular] + tyrosine [extracellular] → asparagine [extracellular] + Na+ [cytosol] + tyrosine [cytosol]

261. HMR_5760
   asparagine [extracellular] + cysteine [cytosol] + Na+ [extracellular] → asparagine [cytosol] + cysteine [extracellular] + Na+ [cytosol]

262. HMR_5717
   asparagine [cytosol] + cysteine [extracellular] + Na+ [extracellular] → asparagine [extracellular] + cysteine [cytosol] + Na+ [cytosol]

263. HMR_5761
   asparagine [extracellular] + leucine [cytosol] + Na+ [extracellular] → asparagine [cytosol] + leucine [extracellular] + Na+ [cytosol]

264. HMR_5732
   asparagine [cytosol] + leucine [extracellular] + Na+ [extracellular] → asparagine [extracellular] + leucine [cytosol] + Na+ [cytosol]

265. HMR_5762
   asparagine [extracellular] + Na+ [extracellular] + proline [cytosol] → asparagine [cytosol] + Na+ [cytosol] + proline [extracellular]

266. HMR_5747
   asparagine [cytosol] + Na+ [extracellular] + proline [extracellular] → asparagine [extracellular] + Na+ [cytosol] + proline [cytosol]

267. HMR_5763
   asparagine [extracellular] + Na+ [extracellular] + valine [cytosol] → asparagine [cytosol] + Na+ [cytosol] + valine [extracellular]

268. HMR_5778
   asparagine [cytosol] + Na+ [extracellular] + valine [extracellular] → asparagine [extracellular] + Na+ [cytosol] + valine [cytosol]

269. HMR_5764
   asparagine [extracellular] + Na+ [extracellular] + threonine [cytosol] → asparagine [cytosol] + Na+ [cytosol] + threonine [extracellular]

270. HMR_5793
   asparagine [cytosol] + Na+ [extracellular] + threonine [extracellular] → asparagine [extracellular] + Na+ [cytosol] + threonine [cytosol]

271. HMR_5765
   asparagine [extracellular] + homoserine [cytosol] + Na+ [extracellular] → asparagine [cytosol] + homoserine [extracellular] + Na+ [cytosol]

272. HMR_5808
   asparagine [cytosol] + homoserine [extracellular] + Na+ [extracellular] → asparagine [extracellular] + homoserine [cytosol] + Na+ [cytosol]

273. HMR_5766
   asparagine [extracellular] + isoleucine [cytosol] + Na+ [extracellular] → asparagine [cytosol] + isoleucine [extracellular] + Na+ [cytosol]

274. HMR_5823
   asparagine [cytosol] + isoleucine [extracellular] + Na+ [extracellular] → asparagine [extracellular] + isoleucine [cytosol] + Na+ [cytosol]

275. HMR_5882
   asparagine [extracellular] + lysine [cytosol] + Na+ [extracellular] → asparagine [cytosol] + lysine [extracellular] + Na+ [cytosol]

276. HMR_5918
   asparagine [cytosol] + lysine [extracellular] → asparagine [extracellular] + lysine [cytosol]

277. HMR_5884
   asparagine [extracellular] + Na+ [extracellular] + ornithine [cytosol] → asparagine [cytosol] + Na+ [cytosol] + ornithine [extracellular]

278. HMR_5950
   asparagine [cytosol] + ornithine [extracellular] → asparagine [extracellular] + ornithine [cytosol]

279. HMR_5885
   asparagine [extracellular] + histidine [cytosol] + Na+ [extracellular] → asparagine [cytosol] + histidine [extracellular] + Na+ [cytosol]

280. HMR_5966
   asparagine [cytosol] + histidine [extracellular] → asparagine [extracellular] + histidine [cytosol]

281. HMR_5886
   asparagine [extracellular] + citrulline [cytosol] + Na+ [extracellular] → asparagine [cytosol] + citrulline [extracellular] + Na+ [cytosol]

282. HMR_5982
   asparagine [cytosol] + citrulline [extracellular] → asparagine [extracellular] + citrulline [cytosol]

283. HMR_6382
   asparagine [extracellular] + H+ [cytosol] + Na+ [extracellular] → asparagine [cytosol] + H+ [extracellular] + Na+ [cytosol]

284. HMR_5586
   citrulline [cytosol] + histidine [extracellular] ⇌ citrulline [extracellular] + histidine [cytosol]

285. HMR_5971
   citrulline [extracellular] + glycine [cytosol] → citrulline [cytosol] + glycine [extracellular]

286. HMR_5831
   citrulline [cytosol] + glycine [extracellular] + Na+ [extracellular] → citrulline [extracellular] + glycine [cytosol] + Na+ [cytosol]

287. HMR_5973
   citrulline [extracellular] + glutamine [cytosol] → citrulline [cytosol] + glutamine [extracellular]

288. HMR_5841
   citrulline [cytosol] + glutamine [extracellular] + Na+ [extracellular] → citrulline [extracellular] + glutamine [cytosol] + Na+ [cytosol]

289. HMR_5974
   citrulline [extracellular] + serine [cytosol] → citrulline [cytosol] + serine [extracellular]

290. HMR_5846
   citrulline [cytosol] + Na+ [extracellular] + serine [extracellular] → citrulline [extracellular] + Na+ [cytosol] + serine [cytosol]

291. HMR_5975
   citrulline [extracellular] + methionine [cytosol] → citrulline [cytosol] + methionine [extracellular]

292. HMR_5851
   citrulline [cytosol] + methionine [extracellular] + Na+ [extracellular] → citrulline [extracellular] + methionine [cytosol] + Na+ [cytosol]

293. HMR_5976
   citrulline [extracellular] + tryptophan [cytosol] → citrulline [cytosol] + tryptophan [extracellular]

294. HMR_5856
   citrulline [cytosol] + Na+ [extracellular] + tryptophan [extracellular] → citrulline [extracellular] + Na+ [cytosol] + tryptophan [cytosol]

295. HMR_5977
   citrulline [extracellular] + phenylalanine [cytosol] → citrulline [cytosol] + phenylalanine [extracellular]

296. HMR_5861
   citrulline [cytosol] + Na+ [extracellular] + phenylalanine [extracellular] → citrulline [extracellular] + Na+ [cytosol] + phenylalanine [cytosol]

297. HMR_5978
   citrulline [extracellular] + tyrosine [cytosol] → citrulline [cytosol] + tyrosine [extracellular]

298. HMR_5866
   citrulline [cytosol] + Na+ [extracellular] + tyrosine [extracellular] → citrulline [extracellular] + Na+ [cytosol] + tyrosine [cytosol]

299. HMR_5979
   citrulline [extracellular] + cysteine [cytosol] → citrulline [cytosol] + cysteine [extracellular]

300. HMR_5871
   citrulline [cytosol] + cysteine [extracellular] + Na+ [extracellular] → citrulline [extracellular] + cysteine [cytosol] + Na+ [cytosol]

301. HMR_5980
   citrulline [extracellular] + leucine [cytosol] → citrulline [cytosol] + leucine [extracellular]

302. HMR_5876
   citrulline [cytosol] + leucine [extracellular] + Na+ [extracellular] → citrulline [extracellular] + leucine [cytosol] + Na+ [cytosol]

303. HMR_5981
   citrulline [extracellular] + proline [cytosol] → citrulline [cytosol] + proline [extracellular]

304. HMR_5881
   citrulline [cytosol] + Na+ [extracellular] + proline [extracellular] → citrulline [extracellular] + Na+ [cytosol] + proline [cytosol]

305. HMR_5983
   citrulline [extracellular] + valine [cytosol] → citrulline [cytosol] + valine [extracellular]

306. HMR_5891
   citrulline [cytosol] + Na+ [extracellular] + valine [extracellular] → citrulline [extracellular] + Na+ [cytosol] + valine [cytosol]

307. HMR_5984
   citrulline [extracellular] + threonine [cytosol] → citrulline [cytosol] + threonine [extracellular]

308. HMR_5896
   citrulline [cytosol] + Na+ [extracellular] + threonine [extracellular] → citrulline [extracellular] + Na+ [cytosol] + threonine [cytosol]

309. HMR_5985
   citrulline [extracellular] + homoserine [cytosol] → citrulline [cytosol] + homoserine [extracellular]

310. HMR_5901
   citrulline [cytosol] + homoserine [extracellular] + Na+ [extracellular] → citrulline [extracellular] + homoserine [cytosol] + Na+ [cytosol]

311. HMR_5986
   citrulline [extracellular] + isoleucine [cytosol] → citrulline [cytosol] + isoleucine [extracellular]

312. HMR_5906
   citrulline [cytosol] + isoleucine [extracellular] + Na+ [extracellular] → citrulline [extracellular] + isoleucine [cytosol] + Na+ [cytosol]

313. HMR_5499
   glutamine [cytosol] + isoleucine [extracellular] ⇌ glutamine [extracellular] + isoleucine [cytosol]

314. HMR_5493
   glutamine [cytosol] + leucine [extracellular] ⇌ glutamine [extracellular] + leucine [cytosol]

315. HMR_5494
   glutamine [cytosol] + proline [extracellular] ⇌ glutamine [extracellular] + proline [cytosol]

316. HMR_5496
   glutamine [cytosol] + valine [extracellular] ⇌ glutamine [extracellular] + valine [cytosol]

317. HMR_5497
   glutamine [cytosol] + threonine [extracellular] ⇌ glutamine [extracellular] + threonine [cytosol]

318. HMR_5498
   glutamine [cytosol] + homoserine [extracellular] ⇌ glutamine [extracellular] + homoserine [cytosol]

319. HMR_5617
   glutamine [extracellular] + glycine [cytosol] + Na+ [extracellular] → glutamine [cytosol] + glycine [extracellular] + Na+ [cytosol]

320. HMR_5588
   glutamine [cytosol] + glycine [extracellular] + Na+ [extracellular] → glutamine [extracellular] + glycine [cytosol] + Na+ [cytosol]

321. HMR_5619
   glutamine [extracellular] + Na+ [extracellular] + serine [cytosol] → glutamine [cytosol] + Na+ [cytosol] + serine [extracellular]

322. HMR_5634
   glutamine [cytosol] + Na+ [extracellular] + serine [extracellular] → glutamine [extracellular] + Na+ [cytosol] + serine [cytosol]

323. HMR_5620
   glutamine [extracellular] + methionine [cytosol] + Na+ [extracellular] → glutamine [cytosol] + methionine [extracellular] + Na+ [cytosol]

324. HMR_5649
   glutamine [cytosol] + methionine [extracellular] + Na+ [extracellular] → glutamine [extracellular] + methionine [cytosol] + Na+ [cytosol]

325. HMR_5621
   glutamine [extracellular] + Na+ [extracellular] + tryptophan [cytosol] → glutamine [cytosol] + Na+ [cytosol] + tryptophan [extracellular]

326. HMR_5664
   glutamine [cytosol] + Na+ [extracellular] + tryptophan [extracellular] → glutamine [extracellular] + Na+ [cytosol] + tryptophan [cytosol]

327. HMR_5622
   glutamine [extracellular] + Na+ [extracellular] + phenylalanine [cytosol] → glutamine [cytosol] + Na+ [cytosol] + phenylalanine [extracellular]

328. HMR_5679
   glutamine [cytosol] + Na+ [extracellular] + phenylalanine [extracellular] → glutamine [extracellular] + Na+ [cytosol] + phenylalanine [cytosol]

329. HMR_5623
   glutamine [extracellular] + Na+ [extracellular] + tyrosine [cytosol] → glutamine [cytosol] + Na+ [cytosol] + tyrosine [extracellular]

330. HMR_5694
   glutamine [cytosol] + Na+ [extracellular] + tyrosine [extracellular] → glutamine [extracellular] + Na+ [cytosol] + tyrosine [cytosol]

331. HMR_5624
   cysteine [cytosol] + glutamine [extracellular] + Na+ [extracellular] → cysteine [extracellular] + glutamine [cytosol] + Na+ [cytosol]

332. HMR_5553
   cysteine [cytosol] + valine [extracellular] ⇌ cysteine [extracellular] + valine [cytosol]

333. HMR_5554
   cysteine [cytosol] + threonine [extracellular] ⇌ cysteine [extracellular] + threonine [cytosol]

334. HMR_5555
   cysteine [cytosol] + homoserine [extracellular] ⇌ cysteine [extracellular] + homoserine [cytosol]

335. HMR_5556
   cysteine [cytosol] + isoleucine [extracellular] ⇌ cysteine [extracellular] + isoleucine [cytosol]

336. HMR_5707
   cysteine [extracellular] + glycine [cytosol] + Na+ [extracellular] → cysteine [cytosol] + glycine [extracellular] + Na+ [cytosol]

337. HMR_5594
   cysteine [cytosol] + glycine [extracellular] + Na+ [extracellular] → cysteine [extracellular] + glycine [cytosol] + Na+ [cytosol]

338. HMR_5709
   cysteine [extracellular] + glutamine [cytosol] + Na+ [extracellular] → cysteine [cytosol] + glutamine [extracellular] + Na+ [cytosol]

339. HMR_5639
   cysteine [cytosol] + Na+ [extracellular] + serine [extracellular] → cysteine [extracellular] + Na+ [cytosol] + serine [cytosol]

340. HMR_5710
   cysteine [extracellular] + Na+ [extracellular] + serine [cytosol] → cysteine [cytosol] + Na+ [cytosol] + serine [extracellular]

341. HMR_5654
   cysteine [cytosol] + methionine [extracellular] + Na+ [extracellular] → cysteine [extracellular] + methionine [cytosol] + Na+ [cytosol]

342. HMR_5711
   cysteine [extracellular] + methionine [cytosol] + Na+ [extracellular] → cysteine [cytosol] + methionine [extracellular] + Na+ [cytosol]

343. HMR_5669
   cysteine [cytosol] + Na+ [extracellular] + tryptophan [extracellular] → cysteine [extracellular] + Na+ [cytosol] + tryptophan [cytosol]

344. HMR_5712
   cysteine [extracellular] + Na+ [extracellular] + tryptophan [cytosol] → cysteine [cytosol] + Na+ [cytosol] + tryptophan [extracellular]

345. HMR_5684
   cysteine [cytosol] + Na+ [extracellular] + phenylalanine [extracellular] → cysteine [extracellular] + Na+ [cytosol] + phenylalanine [cytosol]

346. HMR_5713
   cysteine [extracellular] + Na+ [extracellular] + phenylalanine [cytosol] → cysteine [cytosol] + Na+ [cytosol] + phenylalanine [extracellular]

347. HMR_5699
   cysteine [cytosol] + Na+ [extracellular] + tyrosine [extracellular] → cysteine [extracellular] + Na+ [cytosol] + tyrosine [cytosol]

348. HMR_5714
   cysteine [extracellular] + Na+ [extracellular] + tyrosine [cytosol] → cysteine [cytosol] + Na+ [cytosol] + tyrosine [extracellular]

349. HMR_5730
   cysteine [cytosol] + leucine [extracellular] + Na+ [extracellular] → cysteine [extracellular] + leucine [cytosol] + Na+ [cytosol]

350. HMR_5715
   cysteine [extracellular] + leucine [cytosol] + Na+ [extracellular] → cysteine [cytosol] + leucine [extracellular] + Na+ [cytosol]

351. HMR_5745
   cysteine [cytosol] + Na+ [extracellular] + proline [extracellular] → cysteine [extracellular] + Na+ [cytosol] + proline [cytosol]

352. HMR_5716
   cysteine [extracellular] + Na+ [extracellular] + proline [cytosol] → cysteine [cytosol] + Na+ [cytosol] + proline [extracellular]

353. HMR_5775
   cysteine [cytosol] + Na+ [extracellular] + valine [extracellular] → cysteine [extracellular] + Na+ [cytosol] + valine [cytosol]

354. HMR_5718
   cysteine [extracellular] + Na+ [extracellular] + valine [cytosol] → cysteine [cytosol] + Na+ [cytosol] + valine [extracellular]

355. HMR_5790
   cysteine [cytosol] + Na+ [extracellular] + threonine [extracellular] → cysteine [extracellular] + Na+ [cytosol] + threonine [cytosol]

356. HMR_5719
   cysteine [extracellular] + Na+ [extracellular] + threonine [cytosol] → cysteine [cytosol] + Na+ [cytosol] + threonine [extracellular]

357. HMR_5805
   cysteine [cytosol] + homoserine [extracellular] + Na+ [extracellular] → cysteine [extracellular] + homoserine [cytosol] + Na+ [cytosol]

358. HMR_5720
   cysteine [extracellular] + homoserine [cytosol] + Na+ [extracellular] → cysteine [cytosol] + homoserine [extracellular] + Na+ [cytosol]

359. HMR_5820
   cysteine [cytosol] + isoleucine [extracellular] + Na+ [extracellular] → cysteine [extracellular] + isoleucine [cytosol] + Na+ [cytosol]

360. HMR_5721
   cysteine [extracellular] + isoleucine [cytosol] + Na+ [extracellular] → cysteine [cytosol] + isoleucine [extracellular] + Na+ [cytosol]

361. HMR_5915
   cysteine [cytosol] + lysine [extracellular] → cysteine [extracellular] + lysine [cytosol]

362. HMR_5867
   cysteine [extracellular] + lysine [cytosol] + Na+ [extracellular] → cysteine [cytosol] + lysine [extracellular] + Na+ [cytosol]

363. HMR_5947
   cysteine [cytosol] + ornithine [extracellular] → cysteine [extracellular] + ornithine [cytosol]

364. HMR_5869
   cysteine [extracellular] + Na+ [extracellular] + ornithine [cytosol] → cysteine [cytosol] + Na+ [cytosol] + ornithine [extracellular]

365. HMR_5963
   cysteine [cytosol] + histidine [extracellular] → cysteine [extracellular] + histidine [cytosol]

366. HMR_5870
   cysteine [extracellular] + histidine [cytosol] + Na+ [extracellular] → cysteine [cytosol] + histidine [extracellular] + Na+ [cytosol]

367. HMR_5070
   histidine [cytosol] ⇌ histidine [extracellular]

368. HMR_5333
   histidine [extracellular] + Na+ [extracellular] → histidine [cytosol] + Na+ [cytosol]

369. HMR_5580
   histidine [cytosol] + lysine [extracellular] ⇌ histidine [extracellular] + lysine [cytosol]

370. HMR_5335
   H+ [cytosol] + histidine [extracellular] + 2 Na+ [extracellular] → H+ [extracellular] + histidine [cytosol] + 2 Na+ [cytosol]

371. HMR_5585
   histidine [cytosol] + ornithine [extracellular] ⇌ histidine [extracellular] + ornithine [cytosol]

372. HMR_5955
   glycine [cytosol] + histidine [extracellular] → glycine [extracellular] + histidine [cytosol]

373. HMR_5320
   glycine [extracellular] + Na+ [extracellular] → glycine [cytosol] + Na+ [cytosol]

374. HMR_5460
   glycine [cytosol] + serine [extracellular] ⇌ glycine [extracellular] + serine [cytosol]

375. HMR_5461
   glycine [cytosol] + methionine [extracellular] ⇌ glycine [extracellular] + methionine [cytosol]

376. HMR_5462
   glycine [cytosol] + tryptophan [extracellular] ⇌ glycine [extracellular] + tryptophan [cytosol]

377. HMR_5463
   glycine [cytosol] + phenylalanine [extracellular] ⇌ glycine [extracellular] + phenylalanine [cytosol]

378. HMR_5464
   glycine [cytosol] + tyrosine [extracellular] ⇌ glycine [extracellular] + tyrosine [cytosol]

379. HMR_5466
   glycine [cytosol] + leucine [extracellular] ⇌ glycine [extracellular] + leucine [cytosol]

380. HMR_5467
   glycine [cytosol] + proline [extracellular] ⇌ glycine [extracellular] + proline [cytosol]

381. HMR_5469
   glycine [cytosol] + valine [extracellular] ⇌ glycine [extracellular] + valine [cytosol]

382. HMR_5470
   glycine [cytosol] + threonine [extracellular] ⇌ glycine [extracellular] + threonine [cytosol]

383. HMR_5471
   glycine [cytosol] + homoserine [extracellular] ⇌ glycine [extracellular] + homoserine [cytosol]

384. HMR_5589
   glycine [extracellular] + Na+ [extracellular] + serine [cytosol] → glycine [cytosol] + Na+ [cytosol] + serine [extracellular]

385. HMR_5632
   glycine [cytosol] + Na+ [extracellular] + serine [extracellular] → glycine [extracellular] + Na+ [cytosol] + serine [cytosol]

386. HMR_5590
   glycine [extracellular] + methionine [cytosol] + Na+ [extracellular] → glycine [cytosol] + methionine [extracellular] + Na+ [cytosol]

387. HMR_5647
   glycine [cytosol] + methionine [extracellular] + Na+ [extracellular] → glycine [extracellular] + methionine [cytosol] + Na+ [cytosol]

388. HMR_5591
   glycine [extracellular] + Na+ [extracellular] + tryptophan [cytosol] → glycine [cytosol] + Na+ [cytosol] + tryptophan [extracellular]

389. HMR_5662
   glycine [cytosol] + Na+ [extracellular] + tryptophan [extracellular] → glycine [extracellular] + Na+ [cytosol] + tryptophan [cytosol]

390. HMR_5592
   glycine [extracellular] + Na+ [extracellular] + phenylalanine [cytosol] → glycine [cytosol] + Na+ [cytosol] + phenylalanine [extracellular]

391. HMR_5677
   glycine [cytosol] + Na+ [extracellular] + phenylalanine [extracellular] → glycine [extracellular] + Na+ [cytosol] + phenylalanine [cytosol]

392. HMR_5593
   glycine [extracellular] + Na+ [extracellular] + tyrosine [cytosol] → glycine [cytosol] + Na+ [cytosol] + tyrosine [extracellular]

393. HMR_5692
   glycine [cytosol] + Na+ [extracellular] + tyrosine [extracellular] → glycine [extracellular] + Na+ [cytosol] + tyrosine [cytosol]

394. HMR_5595
   glycine [extracellular] + leucine [cytosol] + Na+ [extracellular] → glycine [cytosol] + leucine [extracellular] + Na+ [cytosol]

395. HMR_5722
   glycine [cytosol] + leucine [extracellular] + Na+ [extracellular] → glycine [extracellular] + leucine [cytosol] + Na+ [cytosol]

396. HMR_5596
   glycine [extracellular] + Na+ [extracellular] + proline [cytosol] → glycine [cytosol] + Na+ [cytosol] + proline [extracellular]

397. HMR_5737
   glycine [cytosol] + Na+ [extracellular] + proline [extracellular] → glycine [extracellular] + Na+ [cytosol] + proline [cytosol]

398. HMR_5598
   glycine [extracellular] + Na+ [extracellular] + valine [cytosol] → glycine [cytosol] + Na+ [cytosol] + valine [extracellular]

399. HMR_5767
   glycine [cytosol] + Na+ [extracellular] + valine [extracellular] → glycine [extracellular] + Na+ [cytosol] + valine [cytosol]

400. HMR_5599
   glycine [extracellular] + Na+ [extracellular] + threonine [cytosol] → glycine [cytosol] + Na+ [cytosol] + threonine [extracellular]

401. HMR_5782
   glycine [cytosol] + Na+ [extracellular] + threonine [extracellular] → glycine [extracellular] + Na+ [cytosol] + threonine [cytosol]

402. HMR_5600
   glycine [extracellular] + homoserine [cytosol] + Na+ [extracellular] → glycine [cytosol] + homoserine [extracellular] + Na+ [cytosol]

403. HMR_5797
   glycine [cytosol] + homoserine [extracellular] + Na+ [extracellular] → glycine [extracellular] + homoserine [cytosol] + Na+ [cytosol]

404. HMR_5601
   glycine [extracellular] + isoleucine [cytosol] + Na+ [extracellular] → glycine [cytosol] + isoleucine [extracellular] + Na+ [cytosol]

405. HMR_5812
   glycine [cytosol] + isoleucine [extracellular] + Na+ [extracellular] → glycine [extracellular] + isoleucine [cytosol] + Na+ [cytosol]

406. HMR_5827
   glycine [extracellular] + lysine [cytosol] + Na+ [extracellular] → glycine [cytosol] + lysine [extracellular] + Na+ [cytosol]

407. HMR_5907
   glycine [cytosol] + lysine [extracellular] → glycine [extracellular] + lysine [cytosol]

408. HMR_5829
   glycine [extracellular] + Na+ [extracellular] + ornithine [cytosol] → glycine [cytosol] + Na+ [cytosol] + ornithine [extracellular]

409. HMR_5939
   glycine [cytosol] + ornithine [extracellular] → glycine [extracellular] + ornithine [cytosol]

410. HMR_5830
   glycine [extracellular] + histidine [cytosol] + Na+ [extracellular] → glycine [cytosol] + histidine [extracellular] + Na+ [cytosol]

411. HMR_7644
   D-alanine [cytosol] + glycine [extracellular] ⇌ D-alanine [extracellular] + glycine [cytosol]

412. HMR_7643
   D-alanine [cytosol] + glutamine [extracellular] ⇌ D-alanine [extracellular] + glutamine [cytosol]

413. HMR_7645
   D-alanine [extracellular] + H+ [extracellular] → D-alanine [cytosol] + H+ [cytosol]

414. HMR_9190
   D-alanine [extracellular] → D-alanine [cytosol]

415. HMR_5724
   glutamine [cytosol] + leucine [extracellular] + Na+ [extracellular] → glutamine [extracellular] + leucine [cytosol] + Na+ [cytosol]

416. HMR_5625
   glutamine [extracellular] + leucine [cytosol] + Na+ [extracellular] → glutamine [cytosol] + leucine [extracellular] + Na+ [cytosol]

417. HMR_5739
   glutamine [cytosol] + Na+ [extracellular] + proline [extracellular] → glutamine [extracellular] + Na+ [cytosol] + proline [cytosol]

418. HMR_5626
   glutamine [extracellular] + Na+ [extracellular] + proline [cytosol] → glutamine [cytosol] + Na+ [cytosol] + proline [extracellular]

419. HMR_5769
   glutamine [cytosol] + Na+ [extracellular] + valine [extracellular] → glutamine [extracellular] + Na+ [cytosol] + valine [cytosol]

420. HMR_5628
   glutamine [extracellular] + Na+ [extracellular] + valine [cytosol] → glutamine [cytosol] + Na+ [cytosol] + valine [extracellular]

421. HMR_5784
   glutamine [cytosol] + Na+ [extracellular] + threonine [extracellular] → glutamine [extracellular] + Na+ [cytosol] + threonine [cytosol]

422. HMR_5629
   glutamine [extracellular] + Na+ [extracellular] + threonine [cytosol] → glutamine [cytosol] + Na+ [cytosol] + threonine [extracellular]

423. HMR_5799
   glutamine [cytosol] + homoserine [extracellular] + Na+ [extracellular] → glutamine [extracellular] + homoserine [cytosol] + Na+ [cytosol]

424. HMR_5630
   glutamine [extracellular] + homoserine [cytosol] + Na+ [extracellular] → glutamine [cytosol] + homoserine [extracellular] + Na+ [cytosol]

425. HMR_5814
   glutamine [cytosol] + isoleucine [extracellular] + Na+ [extracellular] → glutamine [extracellular] + isoleucine [cytosol] + Na+ [cytosol]

426. HMR_5631
   glutamine [extracellular] + isoleucine [cytosol] + Na+ [extracellular] → glutamine [cytosol] + isoleucine [extracellular] + Na+ [cytosol]

427. HMR_5909
   glutamine [cytosol] + lysine [extracellular] → glutamine [extracellular] + lysine [cytosol]

428. HMR_5837
   glutamine [extracellular] + lysine [cytosol] + Na+ [extracellular] → glutamine [cytosol] + lysine [extracellular] + Na+ [cytosol]

429. HMR_5941
   glutamine [cytosol] + ornithine [extracellular] → glutamine [extracellular] + ornithine [cytosol]

430. HMR_5839
   glutamine [extracellular] + Na+ [extracellular] + ornithine [cytosol] → glutamine [cytosol] + Na+ [cytosol] + ornithine [extracellular]

431. HMR_5957
   glutamine [cytosol] + histidine [extracellular] → glutamine [extracellular] + histidine [cytosol]

432. HMR_5840
   glutamine [extracellular] + histidine [cytosol] + Na+ [extracellular] → glutamine [cytosol] + histidine [extracellular] + Na+ [cytosol]

433. HMR_8733
   D-serine [cytosol] + glutamine [extracellular] ⇌ D-serine [extracellular] + glutamine [cytosol]

434. HMR_8734
   D-serine [cytosol] + glycine [extracellular] ⇌ D-serine [extracellular] + glycine [cytosol]

435. HMR 9191
   D-serine [extracellular] → D-serine [cytosol]

436. HMR_5958
   histidine [extracellular] + serine [cytosol] → histidine [cytosol] + serine [extracellular]

437. HMR_5845
   histidine [cytosol] + Na+ [extracellular] + serine [extracellular] → histidine [extracellular] + Na+ [cytosol] + serine [cytosol]

438. HMR_5959
   histidine [extracellular] + methionine [cytosol] → histidine [cytosol] + methionine [extracellular]

439. HMR_5850
   histidine [cytosol] + methionine [extracellular] + Na+ [extracellular] → histidine [extracellular] + methionine [cytosol] + Na+ [cytosol]

440. HMR_5960
   histidine [extracellular] + tryptophan [cytosol] → histidine [cytosol] + tryptophan [extracellular]

441. HMR_5855
   histidine [cytosol] + Na+ [extracellular] + tryptophan [extracellular] → histidine [extracellular] + Na+ [cytosol] + tryptophan [cytosol]

442. HMR_5961
   histidine [extracellular] + phenylalanine [cytosol] → histidine [cytosol] + phenylalanine [extracellular]

443. HMR_5860
   histidine [cytosol] + Na+ [extracellular] + phenylalanine [extracellular] → histidine [extracellular] + Na+ [cytosol] + phenylalanine [cytosol]

444. HMR_5962
   histidine [extracellular] + tyrosine [cytosol] → histidine [cytosol] + tyrosine [extracellular]

445. HMR_5865
   histidine [cytosol] + Na+ [extracellular] + tyrosine [extracellular] → histidine [extracellular] + Na+ [cytosol] + tyrosine [cytosol]

446. HMR_5964
   histidine [extracellular] + leucine [cytosol] → histidine [cytosol] + leucine [extracellular]

447. HMR_5875
   histidine [cytosol] + leucine [extracellular] + Na+ [extracellular] → histidine [extracellular] + leucine [cytosol] + Na+ [cytosol]

448. HMR_5965
   histidine [extracellular] + proline [cytosol] → histidine [cytosol] + proline [extracellular]

449. HMR_5880
   histidine [cytosol] + Na+ [extracellular] + proline [extracellular] → histidine [extracellular] + Na+ [cytosol] + proline [cytosol]

450. HMR_5967
   histidine [extracellular] + valine [cytosol] → histidine [cytosol] + valine [extracellular]

451. HMR_5890
   histidine [cytosol] + Na+ [extracellular] + valine [extracellular] → histidine [extracellular] + Na+ [cytosol] + valine [cytosol]

452. HMR_5968
   histidine [extracellular] + threonine [cytosol] → histidine [cytosol] + threonine [extracellular]

453. HMR_5895
   histidine [cytosol] + Na+ [extracellular] + threonine [extracellular] → histidine [extracellular] + Na+ [cytosol] + threonine [cytosol]

454. HMR_5969
   histidine [extracellular] + homoserine [cytosol] → histidine [cytosol] + homoserine [extracellular]

455. HMR_5900
   histidine [cytosol] + homoserine [extracellular] + Na+ [extracellular] → histidine [extracellular] + homoserine [cytosol] + Na+ [cytosol]

456. HMR_5970
   histidine [extracellular] + isoleucine [cytosol] → histidine [cytosol] + isoleucine [extracellular]

457. HMR_5905
   histidine [cytosol] + isoleucine [extracellular] + Na+ [extracellular] → histidine [extracellular] + isoleucine [cytosol] + Na+ [cytosol]

458. HMR_6384
   H+ [cytosol] + histidine [extracellular] + Na+ [extracellular] → H+ [extracellular] + histidine [cytosol] + Na+ [cytosol]

459. HMR 9593
   chloride [extracellular] + histidine [extracellular] + 2 Na+ [extracellular] → chloride [cytosol] + histidine [cytosol] + 2 Na+ [cytosol]

460. HMR_5511
   isoleucine [cytosol] + serine [extracellular] ⇌ isoleucine [extracellular] + serine [cytosol]

461. HMR_5522
   isoleucine [cytosol] + methionine [extracellular] ⇌ isoleucine [extracellular] + methionine [cytosol]

462. HMR_5532
   isoleucine [cytosol] + tryptophan [extracellular] ⇌ isoleucine [extracellular] + tryptophan [cytosol]

463. HMR_5541
   isoleucine [cytosol] + phenylalanine [extracellular] ⇌ isoleucine [extracellular] + phenylalanine [cytosol]

464. HMR_5549
   isoleucine [cytosol] + tyrosine [extracellular] ⇌ isoleucine [extracellular] + tyrosine [cytosol]

465. HMR_5562
   isoleucine [cytosol] + leucine [extracellular] ⇌ isoleucine [extracellular] + leucine [cytosol]

466. HMR_5567
   isoleucine [cytosol] + proline [extracellular] ⇌ isoleucine [extracellular] + proline [cytosol]

467. HMR_5574
   isoleucine [cytosol] + valine [extracellular] ⇌ isoleucine [extracellular] + valine [cytosol]

468. HMR_5576
   isoleucine [cytosol] + threonine [extracellular] ⇌ isoleucine [extracellular] + threonine [cytosol]

469. HMR_5577
   homoserine [cytosol] + isoleucine [extracellular] ⇌ homoserine [extracellular] + isoleucine [cytosol]

470. HMR_5510
   homoserine [cytosol] + serine [extracellular] ⇌ homoserine [extracellular] + serine [cytosol]

471. HMR_5521
   homoserine [cytosol] + methionine [extracellular] ⇌ homoserine [extracellular] + methionine [cytosol]

472. HMR_5531
   homoserine [cytosol] + tryptophan [extracellular] ⇌ homoserine [extracellular] + tryptophan [cytosol]

473. HMR_5540
   homoserine [cytosol] + phenylalanine [extracellular] ⇌ homoserine [extracellular] + phenylalanine [cytosol]

474. HMR_5548
   homoserine [cytosol] + tyrosine [extracellular] ⇌ homoserine [extracellular] + tyrosine [cytosol]

475. HMR_5561
   homoserine [cytosol] + leucine [extracellular] ⇌ homoserine [extracellular] + leucine [cytosol]

476. HMR_5566
   homoserine [cytosol] + proline [extracellular] ⇌ homoserine [extracellular] + proline [cytosol]

477. HMR_5573
   homoserine [cytosol] + valine [extracellular] ⇌ homoserine [extracellular] + valine [cytosol]

478. HMR_5575
   homoserine [cytosol] + threonine [extracellular] ⇌ homoserine [extracellular] + threonine [cytosol]

479. HMR_5800
   homoserine [extracellular] + Na+ [extracellular] + serine [cytosol] → homoserine [cytosol] + Na+ [cytosol] + serine [extracellular]

480. HMR_5645
   homoserine [cytosol] + Na+ [extracellular] + serine [extracellular] → homoserine [extracellular] + Na+ [cytosol] + serine [cytosol]

481. HMR_5801
   homoserine [extracellular] + methionine [cytosol] + Na+ [extracellular] → homoserine [cytosol] + methionine [extracellular] + Na+ [cytosol]

482. HMR_5660
   homoserine [cytosol] + methionine [extracellular] + Na+ [extracellular] → homoserine [extracellular] + methionine [cytosol] + Na+ [cytosol]

483. HMR_5802
   homoserine [extracellular] + Na+ [extracellular] + tryptophan [cytosol] → homoserine [cytosol] + Na+ [cytosol] + tryptophan [extracellular]

484. HMR_5675
   homoserine [cytosol] + Na+ [extracellular] + tryptophan [extracellular] → homoserine [extracellular] + Na+ [cytosol] + tryptophan [cytosol]

485. HMR_5803
   homoserine [extracellular] + Na+ [extracellular] + phenylalanine [cytosol] → homoserine [cytosol] + Na+ [cytosol] + phenylalanine [extracellular]

486. HMR_5690
   homoserine [cytosol] + Na+ [extracellular] + phenylalanine [extracellular] → homoserine [extracellular] + Na+ [cytosol] + phenylalanine [cytosol]

487. HMR_5804
   homoserine [extracellular] + Na+ [extracellular] + tyrosine [cytosol] → homoserine [cytosol] + Na+ [cytosol] + tyrosine [extracellular]

488. HMR_5705
   homoserine [cytosol] + Na+ [extracellular] + tyrosine [extracellular] → homoserine [extracellular] + Na+ [cytosol] + tyrosine [cytosol]

489. HMR_5806
   homoserine [extracellular] + leucine [cytosol] + Na+ [extracellular] → homoserine [cytosol] + leucine [extracellular] + Na+ [cytosol]

490. HMR_5735
   homoserine [cytosol] + leucine [extracellular] + Na+ [extracellular] → homoserine [extracellular] + leucine [cytosol] + Na+ [cytosol]

491. HMR_5807
   homoserine [extracellular] + Na+ [extracellular] + proline [cytosol] → homoserine [cytosol] + Na+ [cytosol] + proline [extracellular]

492. HMR_5750
   homoserine [cytosol] + Na+ [extracellular] + proline [extracellular] → homoserine [extracellular] + Na+ [cytosol] + proline [cytosol]

493. HMR_5809
   homoserine [extracellular] + Na+ [extracellular] + valine [cytosol] → homoserine [cytosol] + Na+ [cytosol] + valine [extracellular]

494. HMR_5780
   homoserine [cytosol] + Na+ [extracellular] + valine [extracellular] → homoserine [extracellular] + Na+ [cytosol] + valine [cytosol]

495. HMR_5810
   homoserine [extracellular] + Na+ [extracellular] + threonine [cytosol] → homoserine [cytosol] + Na+ [cytosol] + threonine [extracellular]

496. HMR_5795
   homoserine [cytosol] + Na+ [extracellular] + threonine [extracellular] → homoserine [extracellular] + Na+ [cytosol] + threonine [cytosol]

497. HMR_5811
   homoserine [extracellular] + isoleucine [cytosol] + Na+ [extracellular] → homoserine [cytosol] + isoleucine [extracellular] + Na+ [cytosol]

498. HMR_5826
   homoserine [cytosol] + isoleucine [extracellular] + Na+ [extracellular] → homoserine [extracellular] + isoleucine [cytosol] + Na+ [cytosol]

499. HMR_5897
   homoserine [extracellular] + lysine [cytosol] + Na+ [extracellular] → homoserine [cytosol] + lysine [extracellular] + Na+ [cytosol]

500. HMR_5921
   homoserine [cytosol] + lysine [extracellular] → homoserine [extracellular] + lysine [cytosol]

501. HMR_5899
   homoserine [extracellular] + Na+ [extracellular] + ornithine [cytosol] → homoserine [cytosol] + Na+ [cytosol] + ornithine [extracellular]

502. HMR_5953
   homoserine [cytosol] + ornithine [extracellular] → homoserine [extracellular] + ornithine [cytosol]

503. HMR_6379
   homoserine [extracellular] + Na+ [extracellular] → homoserine [cytosol] + Na+ [cytosol]

504. HMR_6383
   H+ [cytosol] + homoserine [extracellular] + Na+ [extracellular] → H+ [extracellular] + homoserine [cytosol] + Na+ [cytosol]